Arachidonic acid metabolism in Xylella fastidiosa (strain 9a5c)
Subsystem of Path2Models BMID000000141977, a genome-scale metabolic model of Xylella fastidiosa (strain 9a5c). It holds 3 reactions and 3 genes.
The model assigns no subsystems; reactions are grouped by the KEGG pathway of their KEGG reaction, so a group may be only a fragment of its pathway. Arrows are two-way because the pipeline did not curate directions.

reaction | equation | compartment | EC | gene rule | PMID
MNXR17089_i: Glutathione: 15-HPETE oxidoreductase | 15(S)-HPETE(1-) + 2 glutathione <-> glutathione disulfide(2-) + H2O + 15(S)-HETE(1-) | intracellular | 1.11.1.9 | XF1604 or XF1890 | -
MNXR60350_i: Glutathione: 5-HPETE oxidoreductase | 2 glutathione + 5(S)-HPTE <-> glutathione disulfide(2-) + H2O + 5-hydroxy-6E,8Z,11Z,14Z-icosatetraenoate | intracellular | 1.11.1.9 | XF1604 or XF1890 | -
MNXR59551_i: (5-Glutamyl)-peptide:amino-acid 5-glutamyltransferase | H(+) + an L-amino acid + leukotriene C4 <-> 5-L-glutamyl amino acid + leukotriene D4 | intracellular | 2.3.2.2 | XF0984 | -

Genes: XF1604, XF1890, XF0984